MGYG000318321.gff (ParkinsonLab/ChickenGIT_modeling): L-threonine biosynthesis
Organism: an organism or community that the file does not name
3 reactions and 1 gene.

- ATP + L-Homoserine → H+ + ADP + O-Phospho-L-homoserine in the cytosol. ATP:L-homoserine O-phosphotransferase (EC 2.7.1.39), no gene assigned.
- H2O + O-Phospho-L-homoserine ⇌ Phosphate + L-Threonine in the cytosol. O-phospho-L-homoserine phosphate-lyase (adding water;L-threonine-forming) (EC 4.2.3.1), encoded by MGYG000318321_1_158479_157013.
- H2O + 4-(Phosphonooxy)-threonine ⇌ Phosphate + 4-Hydroxy-L-threonine in the cytosol. O-Phospho-4-hydroxy-L-threonine phospho-lyase (adding water) (EC 4.2.3.1), encoded by MGYG000318321_1_158479_157013.